Methane metabolism in an organism or community that the file does not name
Subsystem of Psychrobacter_sp_S10_bc08_testmultiplegenomes (TheMEMOLab/SalmonMicrobialGenomeAtlas_SMGA), a genome-scale metabolic model of an organism or community that the file does not name. It holds 5 reactions and 6 genes.
The model file names no subsystems; reactions are grouped by the subsystem or pathway that their identifiers have in BiGG, VMH, KEGG or MetaCyc, so a group may be only a fragment of its pathway.

- H2O + D-Fructose 1,6-bisphosphate → Phosphate + D-Fructose 6-phosphate in the cytosol. D Fructose 1 6 bisphosphate 1 phosphohydrolase (EC 3.1.3.11), encoded by Psychrobacter_sp._S10_bc08__testmultiplegenomes.RAST.CDS.130 or Psychrobacter_sp._S10_bc08__testmultiplegenomes.RAST.CDS.129.
- D-Fructose 1,6-bisphosphate ⇌ Dihydroxyacetone phosphate + Glyceraldehyde 3-phosphate in the cytosol. D fructose 1 6 bisphosphate D glyceraldehyde 3 phosphate lyase glycerone phosphate forming (EC 4.1.2.13), encoded by Psychrobacter_sp._S10_bc08__testmultiplegenomes.RAST.CDS.1730 or Psychrobacter_sp._S10_bc08__testmultiplegenomes.RAST.CDS.709.
- H2O + S-Formylglutathione ⇌ H+ + Reduced glutathione + Formate in the cytosol. S Formylglutathione hydrolase (EC 3.1.2.12), encoded by Psychrobacter_sp._S10_bc08__testmultiplegenomes.RAST.CDS.1352.
- Reduced glutathione + Formaldehyde ⇌ Hydroxymethylglutathione in the cytosol. S hydroxymethylglutathione synthase (EC 4.4.1.22), encoded by unknown gene.
- NAD+ + Hydroxymethylglutathione ⇌ H+ + NADH + S-Formylglutathione in the cytosol. S hydroxymethylglutathione dehydrogenase (EC 1.-.-.-, 1.1.1.284), encoded by Psychrobacter_sp._S10_bc08__testmultiplegenomes.RAST.CDS.1416.